Pathway: Methane metabolism - Helicobacter pylori OK310
KEGG pathway hpyl00680
Organism: Helicobacter pylori OK310 (Prokaryotes > Bacteria > Campylobacterota > Helicobacter)
Genes are placed on KEGG's reference pathway by orthology. The organism may not use every step.
Class: Metabolism > Energy metabolism

Methane is metabolized principally by methanotrophs and methanogens in the global carbon cycle. Methanotrophs consume methane as the only source of carbon, while methanogens produce methane as a metabolic byproduct. Methylotrophs, which are microorganisms that can obtain energy for growth by oxidizing one-carbon compounds, such as methanol and methane, are situated between methanotrophs and methanogens. Methanogens can obtain energy for growth by converting a limited number of substrates to methane under anaerobic conditions. Three types of methanogenic pathways are known: CO2 to methane, methanol to methane, and acetate to methane. Methanogens use 2-mercaptoethanesulfonate (CoM; coenzyme M) as the terminal methyl carrier in methanogenesis and have four enzymes for CoM biosynthesis. Coenzyme B-Coenzyme M heterodisulfide reductase (Hdr), requiring for the final reaction steps of methanogenic pathway, is divided into two types: cytoplasmic HdrABC in most methanogens and membrane-bound HdrED in Methanosarcina species. In methanotrophs and methyltrophs methane is oxidized to form formaldehyde, which is at the diverging point for further oxidation to CO2 for energy source and assimilation for biosynthesis. There are three pathways that convert formaldehyde to C2 or C3 compounds: serine pathway, ribulose monophosphate pathway, and xylulose monophosphate pathway. The first two pathways are found in prokaryotes and the third is found in yeast. As a special case of methylotrophs, various amines can be used as carbon sources in trimethylamine metabolism.

Serine biosynthesis, glycerate-3P => serine (module M00020, partly present)
1. 3-Phospho-D-glycerate => 3-Phosphonooxypyruvate. 3-Phospho-D-glycerate + NAD+ <=> 3-Phosphonooxypyruvate + NADH + H+ (R01513, EC 1.1.1.95). Catalysed by D-3-phosphoglycerate dehydrogenase / 2-oxoglutarate reductase: serA (HPOK310_0955).
2. 3-Phosphonooxypyruvate => O-Phospho-L-serine. Reaction R04173. No gene is listed for this step.
3. O-Phospho-L-serine => L-Serine. O-Phospho-L-serine + H2O <=> L-Serine + Orthophosphate (R00582, EC 3.1.3.3). Catalysed by phosphoserine phosphatase: serB (HPOK310_0646).

Formaldehyde assimilation, xylulose monophosphate pathway (module M00344, partly present)
1. Formaldehyde => Glycerone. Reaction R01440. No gene is listed for this step.
2. Glycerone => Glycerone phosphate. Reaction R01011. No gene is listed for this step.
3. Glycerone phosphate <=> D-Fructose 1,6-bisphosphate. D-Fructose 1,6-bisphosphate <=> Glycerone phosphate + D-Glyceraldehyde 3-phosphate (R01068, EC 4.1.2.13). Catalysed by fructose-bisphosphate aldolase, class II: fba (HPOK310_0182).
4. D-Fructose 1,6-bisphosphate => D-Fructose 6-phosphate. D-Fructose 1,6-bisphosphate + H2O <=> D-Fructose 6-phosphate + Orthophosphate (R00762, EC 3.1.3.11). Catalysed by fructose-1,6-bisphosphatase I: fbp (HPOK310_1436).

Further reactions
* Glycine => L-Serine. 5,10-Methylenetetrahydrofolate + Glycine + H2O <=> Tetrahydrofolate + L-Serine (R00945, EC 2.1.2.1). Catalysed by glycine hydroxymethyltransferase: glyA (HPOK310_0189).
* 2-Phospho-D-glycerate <=> Phosphoenolpyruvate. 2-Phospho-D-glycerate <=> Phosphoenolpyruvate + H2O (R00658, EC 4.2.1.11). Catalysed by enolase 1/2/3: eno (HPOK310_0161).
* Acetate <=> Acetyl phosphate. ATP + Acetate <=> ADP + Acetyl phosphate (R00315, EC 2.7.2.1). Catalysed by acetate kinase: HPOK310_0856.
* Acetyl phosphate <=> Acetyl-CoA. Acetyl-CoA + Orthophosphate <=> CoA + Acetyl phosphate (R00230, EC 2.3.1.8). Catalysed by phosphate acetyltransferase: HPOK310_0857.
* Acetate <=> Acetyl-CoA. ATP + Acetate + CoA <=> AMP + Diphosphate + Acetyl-CoA (R00235, EC 6.2.1.1). Catalysed by acetyl-CoA synthetase: acoE (HPOK310_0405).
* L-Serine => 5,10-Methylenetetrahydromethanopterin. L-Serine + 5,6,7,8-Tetrahydromethanopterin <=> 5,10-Methylenetetrahydromethanopterin + Glycine + H2O (R09099, EC 2.1.2.1). Catalysed by glycine hydroxymethyltransferase: glyA.
* 2-Phospho-D-glycerate <=> 3-Phospho-D-glycerate (R01518, EC 5.4.2.12). Catalysed by 2,3-bisphosphoglycerate-independent phosphoglycerate mutase: pgm (HPOK310_0920).
* Acetyl-CoA => Pyruvate. 2 Reduced ferredoxin + Acetyl-CoA + CO2 + 2 H+ <=> 2 Oxidized ferredoxin + Pyruvate + CoA (R01196, EC 1.2.7.1). Catalysed by pyruvate ferredoxin oxidoreductase alpha subunit: porA (HPOK310_1007); pyruvate ferredoxin oxidoreductase beta subunit: porB (HPOK310_1008); pyruvate ferredoxin oxidoreductase delta subunit: porD (HPOK310_1006); pyruvate ferredoxin oxidoreductase gamma subunit: porG (HPOK310_1005).
* Pyruvate => Phosphoenolpyruvate. ATP + Pyruvate + H2O <=> AMP + Phosphoenolpyruvate + Orthophosphate (R00199, EC 2.7.9.2). Catalysed by pyruvate, water dikinase: ppsA (HPOK310_0130).
* Trimethylamine N-oxide => Trimethylamine. Trimethylamine + 2 Ferricytochrome c + H2O <=> Trimethylamine N-oxide + 2 Ferrocytochrome c + 2 H+ (R02560, EC 1.7.2.3). Catalysed by trimethylamine-N-oxide reductase (cytochrome c): bisC (HPOK310_0944).

Compounds on the reference map, across all species
CO2; Pyruvate; Acetyl-CoA; Acetate; Oxaloacetate; Glycine; Glyoxylate; Formate; L-Serine; Formaldehyde; Phosphoenolpyruvate; L-Tyrosine; D-Fructose 6-phosphate; Tetrahydrofolate; Glycerone phosphate; D-Glyceraldehyde 3-phosphate; Methanol; 5,10-Methylenetetrahydrofolate; (S)-Malate; Hydroxypyruvate; Glycerone; 3-Phospho-D-glycerate; D-Ribulose 5-phosphate; Methylamine; Acetyl phosphate; D-Xylulose 5-phosphate; CO; D-Glycerate; 2-Oxoadipate; D-Fructose 1,6-bisphosphate; Tyramine; Dimethylamine; Trimethylamine; Sulfoacetaldehyde; 2-Phospho-D-glycerate; Methanofuran; Coenzyme F420; Formylmethanofuran; O-Phospho-L-serine; S-Formylglutathione; N-Methyl-L-glutamate; Reduced coenzyme F420; Trimethylamine N-oxide; 5,6,7,8-Tetrahydromethanopterin; 5-Formyl-5,6,7,8-tetrahydromethanopterin; Methane; 3-Phosphonooxypyruvate; Coenzyme M; 2-(Methylthio)ethanesulfonate; 5,10-Methenyltetrahydromethanopterin; L-Malyl-CoA; 5,10-Methylenetetrahydromethanopterin; 5-Methyl-5,6,7,8-tetrahydromethanopterin; Coenzyme B; 5-Amino-6-(1-D-ribitylamino)uracil; Coenzyme M 7-mercaptoheptanoylthreonine-phosphate heterodisulfide; 3-Sulfopyruvate; D-arabino-Hex-3-ulose 6-phosphate; (2R)-O-Phospho-3-sulfolactate; (2R)-3-Sulfolactate; S-(Hydroxymethyl)glutathione; (R)-(Homo)2-citrate; 2-Oxopimelate; 2-Oxosuberate; 7-Oxoheptanoic acid; 7-Mercaptoheptanoic acid; 7-Mercaptoheptanoylthreonine; (-)-threo-Iso(homo)2-citrate; (R)-(Homo)3-citrate; (-)-threo-Iso(homo)3-citrate; 5-Methyl-H4SPT; Tetrahydrosarcinapterin; Coenzyme F420-3; Coenzyme F420-1; Coenzyme F420-0; 7,8-Didemethyl-8-hydroxy-5-deazariboflavin; (2S)-Lactyl-2-diphospho-5'-guanosine; (2S)-2-Phospholactate; cis-(Homo)2-aconitate; cis-(Homo)3-aconitate; gamma-Glutamyltyramine; (5-Formylfuran-3-yl)methyl phosphate; [5-(Aminomethyl)furan-3-yl]methyl phosphate; [5-(Aminomethyl)furan-3-yl]methyl diphosphate; (4-{4-[2-(gamma-L-Glutamylamino)ethyl]phenoxymethyl}furan-2-yl)methanamine; 5-Amino-5-(4-hydroxybenzyl)-6-(D-ribitylimino)-5,6-dihydrouracil; Dehydro coenzyme F420-0; Enolpyruvoyl-2-diphospho-5'-guanosine

Related pathways
* Glycolysis / Gluconeogenesis; Pentose phosphate pathway; Glycine, serine and threonine metabolism; Lysine biosynthesis; Glyoxylate and dicarboxylate metabolism; Other carbon fixation pathways; Riboflavin metabolism; Folate biosynthesis; Nitrogen metabolism; Sulfur metabolism
